# Sulfur relay system - Paenibacillus sp. FSL R7-0331
KEGG pathway paee04122
Organism: Paenibacillus sp. FSL R7-0331 (Prokaryotes > Bacteria > Bacilli > Paenibacillus)
The steps and any description are KEGG's general ones. This genome's genes are matched to them by orthology.
Class: Genetic Information Processing > Folding, sorting and degradation

Ubiquitin and ubiquitin-like proteins (Ubls) are signalling messengers that control many cellular functions, such as cell proliferation, apoptosis, and DNA repair. It is suggested that Ub-protein modification evolved from prokaryotic sulfurtransfer systems. Molybdenum cofactor (Moco) and thiamin are sulfur-containing cofactors whose biosynthesis includes a key sulfur transfer step that uses unique sulfur carrier proteins, MoaD and ThiS. Ubiquitin, MoaD, and ThiS are all structurally related proteins whose C-termini are activated through adenylation by homologous E1-like enzymes. s2T biosynthesis may share similar chemistry with Moco and thiamin synthesis. In Saccharomyces cerevisiae, Urm1 and Uba4 function as part of a ubl protein conjugation system, though they have sequence homology to bacterial sulfur-transfer enzymes and the ability to function in sulfur transfer.

Interactions and regulation (reference wiring, genes placed by orthology)
R70331_23600 [iscS]/R70331_24085 [iscS] activates R70331_14160 [TST].
R70331_09890 [moaX] binds R70331_17115 [moeB].
R70331_09890 [moaX] activates R70331_09890 [moaX].
R70331_23600 [iscS]/R70331_24085 [iscS] activates R70331_17115 [moeB].
R70331_23600 [iscS]/R70331_24085 [iscS] activates R70331_23595 [thiI].

Genes
R70331_23600: cysteine desulfurase [K04487; EC 2.8.1.7]
R70331_24085: cysteine desulfurase [K04487; EC 2.8.1.7]
R70331_14160: 3-mercaptopyruvate sulfurtransferase [K01011; EC 2.8.1.1, 2.8.1.2]
R70331_24120: thiouridylase [K00566; EC 2.8.1.13]
R70331_15505: molybdenum cofactor biosynthesis protein A [K03639; EC 4.1.99.22]
R70331_29520: molybdenum cofactor biosynthesis protein MoeA [K03639; EC 4.1.99.22]
R70331_09890: molybdopterin converting factor [K21142; EC 2.8.1.12]
R70331_17115: thiamine biosynthesis protein ThiF [K21029; EC 2.7.7.80]
moaC (R70331_04915): molybdenum cofactor biosynthesis protein MoaC [K03637; EC 4.6.1.17]
R70331_04920: molybdenum cofactor biosynthesis protein [K03831; EC 2.7.7.75]
R70331_17535: molybdenum cofactor biosynthesis protein B [K03638; EC 2.7.7.75]
R70331_23595: thiamine biosynthesis protein ThiI [K03151; EC 2.8.1.4]
R70331_10295: thiamine biosynthesis protein ThiS [K03154]
